Path2Models BMID000000140807: Lysine biosynthesis
Organism: Staphylococcus aureus (strain N315)
14 reactions and 15 genes.
The model assigns no subsystems; reactions are grouped by the KEGG pathway of their KEGG reaction, so a group may be only a fragment of its pathway. Arrows are two-way because the pipeline did not curate directions.

1. ATP:L-aspartate 4-phosphotransferase, EC 2.7.2.4
   ATP + L-aspartate(1-) ⇌ 4-phosphonato-L-aspartic acid(2-) + ADP  (intracellular)
   Genes: SA1163 or SA1225

2. L-Aspartate-4-semialdehyde:NADP+ oxidoreductase (phosphorylating), EC 1.2.1.11
   H(+) + 4-phosphonato-L-aspartic acid(2-) + NADPH ⇌ L-aspartate 4-semialdehyde + NADP(+) + phosphate  (intracellular)
   Genes: SA1226

3. L-Homoserine:NAD+ oxidoreductase, EC 1.1.1.3
   H(+) + NADH(2-) + L-aspartate 4-semialdehyde ⇌ L-homoserine zwitterion + NAD(+)  (intracellular)
   Genes: SA1164

4. L-homoserine:NADP+ oxidoreductase, EC 1.1.1.3
   H(+) + L-aspartate 4-semialdehyde + NADPH ⇌ L-homoserine zwitterion + NADP(+)  (intracellular)
   Genes: SA1164

5. 2,3,4,5-Tetrahydrodipicolinate:NADP+ oxidoreductase, EC 1.3.1.26
   H(+) + NADPH + (S)-2,3-dihydrodipicolinate ⇌ (S)-2,3,4,5-tetrahydrodipicolinate(2-) + NADP(+)  (intracellular)
   Genes: SA1228

6. LysW-gamma-L-alpha-aminoadipate 6-semialdehyde:NADP+ 6-oxidoreductase (phosphorylating), EC 1.2.1.-
   H(+) + LysW-gamma-L-alpha-aminoadipyl 6-phosphate + NADPH ⇌ 2 H(+) + LysW-gamma-L-alpha-aminoadipate 6-semialdehyde + NADP(+) + phosphate  (intracellular)
   Genes: SA0910

7. 2,3,4,5-Tetrahydrodipicolinate:NAD+ oxidoreductase, EC 1.3.1.26
   H(+) + NADH(2-) + (S)-2,3-dihydrodipicolinate ⇌ (S)-2,3,4,5-tetrahydrodipicolinate(2-) + NAD(+)  (intracellular)
   Genes: SA1228

8. Acetyl-CoA:L-2,3,4,5-tetrahydrodipicolinate N2-acetyltransferase, EC 2.3.1.89
   H2O + acetyl-CoA(4-) + (S)-2,3,4,5-tetrahydrodipicolinate(2-) ⇌ CoA + (S)-2-acetamido-6-oxopimelate(2-)  (intracellular)
   Genes: SA1229

9. R04467, EC 2.6.1.-
   (S)-2-acetamido-6-oxopimelate(2-) + L-glutamate ⇌ N-acetyl-LL-2,6-diaminopimelate(1-) + 2-oxoglutarate  (intracellular)
   Genes: SA0902

10. L-aspartate-4-semialdehyde hydro-lyase [adding pyruvate and cyclizing; (2S,4S)-4-hydroxy-2,3,4,5-tetrahydrodipicolinate-forming], EC 4.3.3.-, 4.3.3.7
   pyruvate + L-aspartate 4-semialdehyde ⇌ H(+) + H2O + (4S)-4-hydroxy-2,3,4,5-tetrahydro-(2S)-dipicolinate  (intracellular)
   Genes: SA1227

11. UDP-N-acetylmuramoyl-L-alanyl-D-glutamyl-meso-2,6-diaminoheptanedioate:D-alanyl-D-alanine ligase(ADP-forming), EC 6.3.2.10, 6.3.2.15
   H(+) + UDP-N-acetylmuramoyl-L-alanyl-D-glutamyl-6-carboxy-L-lysyl-D-alanyl-D-alanine + ADP + phosphate ⇌ UDP-N-acetylmuramoyl-L-alanyl-D-gamma-glutamyl-meso-2,6-diaminoheptanedioate(4-) + ATP + D-alanyl-D-alanine  (intracellular)
   Genes: SA1886

12. N-Succinyl-LL-2,6-diaminoheptanedioate amidohydrolase, EC 3.5.1.18
   succinate(2-) + (2S,6S)-2,6-diaminopimelic acid dizwitterion ⇌ N-(3-carboxylatopropionyl)-LL-2,6-diaminopimelate(2-) + H2O  (intracellular)
   Genes: SA1572 or SA1814

13. meso-2,6-diaminoheptanedioate carboxy-lyase (L-lysine-forming), EC 4.1.1.20
   H(+) + meso-2,6-diaminopimelic acid dizwitterion ⇌ CO(2) + L-lysinium(1+)  (intracellular)
   Genes: SA0119 or SA1232

14. 2-Hydroxybutane-1,2,4-tricarboxylate hydro-lyase, EC 4.2.1.114, 4.2.1.36, 4.2.1.79
   H2O + but-1-ene-1,2,4-tricarboxylate ⇌ (2R)-homocitrate  (intracellular)
   Genes: SA1184

Genes: SA1163, SA1225, SA1226, SA1164, SA1886, SA1227, SA1228, SA1229, SA0902, SA1572, SA1814, SA0119, SA1232, SA1184, SA0910